1199191.3 (emmamglass/PATHGENN): Citrate cycle (TCA cycle)
Organism: Legionella pneumophila subsp. pneumophila str. Thunder Bay
13 reactions and 19 genes.
The model file names no subsystems; reactions are grouped by the subsystem or pathway that their identifiers have in BiGG, VMH, KEGG or MetaCyc, so a group may be only a fragment of its pathway.
Identifiers like lpn:lpg0529 are KEGG genes, often of other species, which seem to stand in for this genome's matching genes.

reaction | equation | compartment | EC | gene rule | PMID
rxn30643_c: Complex_II | Succinate + Q <=> Fumarate + QH2 | cytosol | 1.3.5.1 | lpn:lpg0529 or lpn:lpg0531 or lhk:LHK_02418 or lpn:lpg0530 or lpu:LPE509_02686 or lpl:lp_3491 | -
rxn33856_c: Fumarate Hydratase | L-Malate <=> H2O + Fumarate | cytosol | 4.2.1.2 | lpn:lpg2937 | -
rxn28991_c: Succinate Thiokinase | ATP + CoA + Succinate <=> ADP + Phosphate + Succinyl-CoA | cytosol | 6.2.1.5 | lpn:lpg0535 or lpu:LPE509_02680 | -
rxn31235_c: 2-oxoacid dehydrogenase family protein | Dihydrolipoamide-E + Succinyl-CoA <=> S-Succinyldihydrolipoamide-E + CoA | cytosol | 2.3.1.61 | lpn:lpg0533 | -
rxn31243_c: 2-oxoglutarate dehydrogenase E1 component, putative / oxoglutarate decarboxylase, putative / alpha-ketoglutaric dehydrogenase, putative | 3-Carboxy-1-hydroxypropyl-ThPP + Enzyme N6-(lipoyl)lysine <=> TPP + S-Succinyldihydrolipoamide-E | cytosol | 1.2.4.2 | lpn:lpg0532 | -
rxn31217_c: 2-Oxoglutarate Dehydrogenase E1 Component, Putative / Oxoglutarate Decarboxylase, Putative / Alpha-Ketoglutaric Dehydrogenase, Putative | 2-Oxoglutarate + TPP + H+ => 3-Carboxy-1-hydroxypropyl-ThPP + CO2 | cytosol | 1.2.4.2 | lpn:lpg0532 | -
rxn34245_c: Malate Dehydrogenase (Nad) | NAD + L-Malate <=> NADH + Oxaloacetate + H+ | cytosol | 1.1.1.299, 1.1.1.37 | lpn:lpg2352 | -
rxn34204_c: Citrate Synthase | H2O + Acetyl-CoA + Oxaloacetate => Citrate + CoA + H+ | cytosol | 2.3.3.1, 2.3.3.16, 2.3.3.3 | lpn:lpg1415 | -
rxn33231_c: Aconitate Hydratase | Citrate <=> H2O + cis-Aconitate | cytosol | 4.2.1.3, 4.2.1.4 | hyf:DTO96_101282 or lpn:lpg1690 | -
rxn34304_c: Aconitate Hydratase, Cytoplasmic, Putative / Citrate Hydro-Lyase/Aconitase, Putative | cis-Aconitate + H2O <=> Isocitrate | cytosol | 4.2.1.3 | hyf:DTO96_101282 or lpn:lpg1690 | -
rxn32171_c: Isocitrate:Nadp+ Oxidoreductase | NADP + Isocitrate <=> NADPH + H+ + Oxalosuccinate | cytosol | 1.1.1.42 | lpm:LP6_0800 or btr:BT_2082 | -
rxn25051_c: IDH (ambiguous) | Oxalosuccinate + H+ => CO2 + 2-Oxoglutarate | cytosol | 1.1.1.42, 4.1.1.- | lpm:LP6_0800 or btr:BT_2082 | -
rxn28116_c: Pyruvic Carboxylase | ATP + Pyruvate + H2CO3 => ADP + Phosphate + Oxaloacetate + H+ | cytosol | 6.4.1.1 | lpn:lpg0466 or lpn:lpg2664 | -